One subsystem of AGORA2 Helicobacter pylori A45, a genome-scale metabolic model of Helicobacter pylori A45, version 2.01: 26 reactions and 21 genes.
Reactions are grouped by the subsystem they have in other AGORA2 strains.

- chorismate + L-glutamine -> 4-amino-4-deoxychorismate + L-glutamate in the cytoplasm. 4-amino-4-deoxychorismate synthase (EC 2.6.1.85), encoded by 1231719.3.1016_21.peg or 1231719.3.1462_22.peg.
- 4-amino-4-deoxychorismate -> 4-Aminobenzoate + proton + Pyruvate in the cytoplasm. 4-aminobenzoate synthase (EC 4.1.3.38), encoded by 1231719.3.1462_22.peg.
- 2-Amino-4-hydroxy-6-hydroxymethyl-7,8-dihydropteridine + 4-Aminobenzoate -> Dihydropteroate + Water in the cytoplasm. dihydropteroate synthase (EC 2.5.1.15), encoded by WP_001917368.1 or C528_RS14950 or WP_001917260.1.
- ATP + Dihydropteroate + L-glutamate -> ADP + 7,8-Dihydrofolate + proton + hydrogenphosphate in the cytoplasm. dihydrofolate synthase (EC 6.3.2.12), encoded by 1231719.3.812_11_19.peg.
- 7,8-Dihydrofolate + Nicotinamide adenine dinucleotide phosphate <-> Folate + Nicotinamide adenine dinucleotide phosphate - reduced in the cytoplasm. dihydrofolate reductase (EC 1.5.1.3), encoded by C528_RS14950.
- 7,8-Dihydrofolate + proton + Nicotinamide adenine dinucleotide phosphate - reduced <-> Nicotinamide adenine dinucleotide phosphate + 5,6,7,8-Tetrahydrofolate in the cytoplasm. Dihydrofolate Reductase (EC 1.5.1.3), encoded by 1231719.3.1252_13.peg.
- 5-formyltetrahydrofolate(2-) + L-glutamate <-> proton + N-Formyl-L-glutamate + 5,6,7,8-Tetrahydrofolate in the cytoplasm. 5-Formyltetrahydrofolate:L-glutamate N-formiminotransferase, encoded by WP_001917458.1 or C528_RS15475.
- ATP + L-glutamate + 5,6,7,8-Tetrahydrofolate -> ADP + proton + hydrogenphosphate + Tetrahydrofolyl-[Glu](2) in the cytoplasm. TetrahydrofolateL-glutamate gamma-ligase (ADP-forming) (EC 6.3.2.17), encoded by 1231719.3.812_11_19.peg.
- 5-Formiminotetrahydrofolate + L-glutamate <-> N-Formimidoyl-L-glutamate + proton + 5,6,7,8-Tetrahydrofolate in the cytoplasm. Glutamate formiminotransferase (EC 2.1.2.5) @ Glutamate formyltransferase, encoded by C528_RS15475 or WP_001917458.1.
- Glycine + Nicotinamide adenine dinucleotide + 5,6,7,8-Tetrahydrofolate -> Carbon dioxide + 5,10-Methylenetetrahydrofolate + Nicotinamide adenine dinucleotide - reduced + Ammonium in the cytoplasm. Glycine Cleavage System (EC 2.1.2.10), encoded by WP_001917302.1.
- 5,10-Methylenetetrahydrofolate + Nicotinamide adenine dinucleotide phosphate <-> 5,10-Methenyltetrahydrofolate + Nicotinamide adenine dinucleotide phosphate - reduced in the cytoplasm. Methylenetetrahydrofolate Dehydrogenase (NADP) (EC 1.5.1.5), encoded by C528_RS10345 and C528_RS10345.
- Water + 5,10-Methenyltetrahydrofolate <-> 10-Formyltetrahydrofolate + proton in the cytoplasm. Methenyltetrahydrofolate Cyclohydrolase (EC 3.5.4.9), encoded by C528_RS10345 and C528_RS10345.
- 10-Formyltetrahydrofolate + ATP + 4 L-glutamate -> 10-formyltetrahydrofolate-[Glu](5) + ADP + 3 Water + proton + hydrogenphosphate in the cytoplasm. Folylpolyglutamate Synthetase (10Fthf) (EC 6.3.2.17), encoded by C528_RS12795 and C528_RS12795.
- 10-Formyltetrahydrofolate + Water -> Formate + proton + 5,6,7,8-Tetrahydrofolate in the cytoplasm. formyltetrahydrofolate deformylase (EC 3.5.1.10), encoded by C528_RS16840 or WP_001917696.1.
- 5-Methyltetrahydrofolate + Nicotinamide adenine dinucleotide <-> 2 proton + 5,10-Methylenetetrahydrofolate + Nicotinamide adenine dinucleotide - reduced in the cytoplasm. 5-Methyltetrahydrofolate:NAD+ Oxidoreductase / Ec:1.5.1.20, no gene assigned.
- 2-Amino-4-hydroxy-6-hydroxymethyl-7,8-dihydropteridine diphosphate + 4-Aminobenzoate -> Dihydropteroate + Diphosphate in the cytoplasm. dihydropteroate synthase (EC 2.5.1.15), encoded by 1231719.3.1252_13.peg.
- meso-2,6-Diaminoheptanedioate + Water + Nicotinamide adenine dinucleotide phosphate <-> proton + L-2-Amino-6-oxopimelate + Nicotinamide adenine dinucleotide phosphate - reduced + Ammonium in the cytoplasm. Meso-diaminopimelate D-dehydrogenase (EC 1.4.1.16), encoded by 1231719.3.1465.peg.
- 7,8-dihydroneopterin 3-triphosphate(4-) + Water -> Dihydroneopterin monophosphate + proton + Diphosphate in the cytoplasm. Dihydroneopterin triphosphate pyrophosphatase (EC 3.6.1.-), no gene assigned.
- Dihydroneopterin monophosphate + Water -> Dihydroneopterin + hydrogenphosphate in the cytoplasm. Dihydroneopterin monophosphate dephosphorylase (EC 3.6.1.-), no gene assigned.
- Dihydroneopterin -> 2-Amino-4-hydroxy-6-hydroxymethyl-7,8-dihydropteridine + glycolaldehyde in the cytoplasm. dihydroneopterin aldolase (EC 4.1.2.25), encoded by 1231719.3.40_7.peg or 1231719.3.931_7.peg.
- 2-Amino-4-hydroxy-6-hydroxymethyl-7,8-dihydropteridine + ATP -> 2-Amino-4-hydroxy-6-hydroxymethyl-7,8-dihydropteridine diphosphate + AMP + proton in the cytoplasm. 2-amino-4-hydroxy-6-hydroxymethyldihydropteridine diphosphokinase (EC 2.7.6.3), encoded by 1231719.3.644.peg.
- 5-formyltetrahydrofolate(2-) + ATP -> ADP + 5,10-Methenyltetrahydrofolate + hydrogenphosphate in the cytoplasm. 5-Formethyltetrahydrofolate Cyclo-Ligase (EC 6.3.3.2), encoded by C528_RS09455 or WP_001916451.1.
- GTP + Water -> Formamidopyrimidine nucleoside triphosphate in the cytoplasm. GTP 7, 8-8, 9-Dihydrolase (EC 3.5.4.16), encoded by C528_RS14410.
- Formamidopyrimidine nucleoside triphosphate + Water -> 2,5-Diaminopyrimidine nucleoside triphosphate + Formate + proton in the cytoplasm. Formamidopyrimidine Nucleoside Triphosphate 7, 8-8, 9-Dihydrolase (EC 3.5.4.16), encoded by C528_RS14410.
- 2,5-Diaminopyrimidine nucleoside triphosphate -> 2,5-Diamino-6-(5-triphosphoryl-3,4-trihydroxy-2-oxopentyl)- amino-4-oxopyrimidine in the cytoplasm. GTP 7, 8-8, 9-Dihydrolase (EC 3.5.4.16), encoded by C528_RS14410.
- 7,8-dihydroneopterin 3-triphosphate(4-) + Water -> 2,5-Diamino-6-(5-triphosphoryl-3,4-trihydroxy-2-oxopentyl)- amino-4-oxopyrimidine in the cytoplasm. 2-Amino-4-Hydroxy-6- (Erythro-1, 2, 3-Trihydroxypropyl) Dihydropteridine Triphosphate 7, 8-8, 9-Dihydrolase (EC 3.5.4.16), encoded by C528_RS14410.

Subsystem: Folate metabolism